testModelManipulation (opencobra/cobratoolbox): Oxidative Phosphorylation
Organism: Escherichia coli str. K-12 substr. MG1655
43 reactions and 77 genes.

- ADP C10H12N5O10P2 [cytosol] + 4 H+ [extracellular space] + Phosphate [cytosol] -> ATP C10H12N5O13P3 [cytosol] + H2O [cytosol] + 3 H+ [cytosol]. ATP synthase (four protons for one ATP) (EC 3.6.3.14), encoded by (atpF [b3736] and atpE [b3737] and atpB [b3738]) and (atpC [b3731] and atpD [b3732] and atpG [b3733] and atpA [b3734] and atpH [b3735]) and atpI [b3739].
- ATP C10H12N5O13P3 [cytosol] + H2O [cytosol] + 3 H+ [cytosol] -> ADP C10H12N5O10P2 [cytosol] + 4 H+ [extracellular space] + Phosphate [cytosol]. ATP synthase (four protons for one ATP) (EC 3.6.3.14), encoded by (atpF [b3736] and atpE [b3737] and atpB [b3738]) and (atpC [b3731] and atpD [b3732] and atpG [b3733] and atpA [b3734] and atpH [b3735]) and atpI [b3739].
- 2 H+ [cytosol] + 0.5 O2 [cytosol] + Ubiquinol-8 [cytosol] -> H2O [cytosol] + 2 H+ [extracellular space] + Ubiquinone-8 [cytosol]. Cytochrome oxidase bd (ubiquinol-8: 2 protons), encoded by cydA [b0733] and cydB [b0734].
- 2.5 H+ [cytosol] + 0.5 O2 [cytosol] + Ubiquinol-8 [cytosol] -> H2O [cytosol] + 2.5 H+ [extracellular space] + Ubiquinone-8 [cytosol]. Cytochrome oxidase bo3 (ubiquinol-8: 2.5 protons), encoded by cyoD [b0429] and cyoC [b0430] and cyoB [b0431] and cyoA [b0432].
- Formate [cytosol] + 3 H+ [cytosol] + Ubiquinone-8 [cytosol] -> CO2 [cytosol] + 2 H+ [extracellular space] + Ubiquinol-8 [cytosol]. Formate dehydrogenase (quinone-8: 2 protons) (EC 1.2.2.1), encoded by (fdnG [b1474] and fdnH [b1475] and fdnI [b1476]) or (fdoI [b3892] and fdoH [b3893] and fdoG [b3894]) or fdhF [b4079].
- Glycerol 3-phosphate + Ubiquinone-8 -> Dihydroxyacetone phosphate + Ubiquinol-8 in the cytosol. Glycerol-3-phosphate dehydrogenase (ubiquinone-8), encoded by (glpA [b2241] and glpB [b2242] and glpC [b2243]) or glpD [b3426].
- glc-D [extracellular space] + H2O [extracellular space] + Ubiquinone-8 [cytosol] -> D-Gluconate [extracellular space] + H+ [extracellular space] + Ubiquinol-8 [cytosol]. Glucose dehydrogenase (ubiquinone-8 as acceptor), encoded by gcd [b0124].
- Hydrogen [cytosol] + 2 H+ [cytosol] + Ubiquinone-8 [cytosol] -> 2 H+ [extracellular space] + Ubiquinol-8 [cytosol]. Hydrogenase (ubiquinone-8: 2 protons), encoded by (hyaA [b0972] and hyaB [b0973] and hyaC [b0974]) or (hybC [b2994] and hybO [b2997]) or (hycG [b2719] and hycF [b2720] and hycE [b2721] and hycD [b2722] and hycC [b2723] and hycB [b2724]).
- lac-D + Ubiquinone-8 -> Pyruvate + Ubiquinol-8 in the cytosol. D-lactate dehydrogenase, encoded by dld [b2133].
- H2O + Pyruvate + Ubiquinone-8 -> Acetate + CO2 + Ubiquinol-8 in the cytosol. Pyruvate oxidase, encoded by poxB [b0871].
- H+ + NADH + Ubiquinone-8 -> NAD+ + Ubiquinol-8 in the cytosol. NADH dehydrogenase (ubiquinone-8 ), encoded by ndh [b1109].
- 4.5 H+ [cytosol] + NADH [cytosol] + Ubiquinone-8 [cytosol] -> 3.5 H+ [extracellular space] + NAD+ [cytosol] + Ubiquinol-8 [cytosol]. NADH dehydrogenase (ubiquinone-8 & 3.5 protons) (EC 1.6.5.3), encoded by nuoN [b2276] and nuoM [b2277] and nuoL [b2278] and nuoK [b2279] and nuoJ [b2280] and nuoI [b2281] and nuoH [b2282] and nuoG [b2283] and nuoF [b2284] and nuoE [b2285] and nuoC [b2286] and nuoB [b2287] and nuoA [b2288].
- NAD+ + NADPH -> NADH + NADP+ in the cytosol. NAD transhydrogenase (EC 1.6.1.1, 1.6.1.2, 1.6.1.3), encoded by (pntB [b1602] and pntA [b1603]) or sthA [b3962].
- 2 H+ [cytosol] + Nitrate [cytosol] + Ubiquinol-8 [cytosol] -> H2O [cytosol] + 2 H+ [extracellular space] + Nitrite [cytosol] + Ubiquinone-8 [cytosol]. Nitrate reductase (Ubiquinol-8), encoded by narG [b1224] and narH [b1225] and narJ [b1226] and narI [b1227].
- 5 H+ + 3 NADH + Nitrite -> 2 H2O + 3 NAD+ + Ammonium in the cytosol. Nitrite Reductase (NADH) (EC 1.7.1.15, 1.7.1.4), encoded by nirB [b3365] and nirD [b3366].
- FADH2 + Ubiquinone-8 -> FAD + Ubiquinol-8 in the cytosol. Succinate dehyrdogenase, encoded by sdhC [b0721] and sdhD [b0722] and sdhA [b0723] and sdhB [b0724].
- FAD + Ubiquinol-8 -> FADH2 + Ubiquinone-8 in the cytosol. Succinate dehyrdogenase, encoded by sdhC [b0721] and sdhD [b0722] and sdhA [b0723] and sdhB [b0724].
- 2 H+ [extracellular space] + NADH [cytosol] + NADP+ [cytosol] -> 2 H+ [cytosol] + NAD+ [cytosol] + NADPH [cytosol]. NAD(P) transhydrogenase (EC 1.6.1.1), encoded by pntB [b1602] and pntA [b1603].
- H+ + NADPH + Oxidized thioredoxin -> NADP+ + Reduced thioredoxin in the cytosol. Thioredoxin reductase (NADPH) (EC 1.6.4.5, 1.8.1.9), encoded by trxB [b0888].
- Gamma-butyrobetainyl-CoA + L-Carnitine -> L-Carnitinyl-CoA + Gamma-butyrobetaine in the cytosol. Gamma-butyrobetainyl-CoA: carnitine CoA transferase (EC 2.8.3.21), encoded by caiB [b0038].
- L-Carnitinyl-CoA + Gamma-butyrobetaine -> Gamma-butyrobetainyl-CoA + L-Carnitine in the cytosol. Gamma-butyrobetainyl-CoA: carnitine CoA transferase (EC 2.8.3.21), encoded by caiB [b0038].
- L-Carnitine + Crotonobetainyl-CoA -> L-Carnitinyl-CoA + Crotonobetaine in the cytosol. Crotonobetainyl-CoA: carnitine CoA transferase (EC 2.8.3.21), encoded by caiB [b0038].
- L-Carnitinyl-CoA + Crotonobetaine -> L-Carnitine + Crotonobetainyl-CoA in the cytosol. Crotonobetainyl-CoA: carnitine CoA transferase (EC 2.8.3.21), encoded by caiB [b0038].
- Crotonobetainyl-CoA + H2O -> L-Carnitinyl-CoA in the cytosol. Carnityl-CoA dehydratse (EC 4.2.1.149), encoded by caiD [b0036].
- L-Carnitinyl-CoA -> Crotonobetainyl-CoA + H2O in the cytosol. Carnityl-CoA dehydratse (EC 4.2.1.149), encoded by caiD [b0036].
- Dimethyl sulfoxide + Menaquinol 8 -> Dimethyl sulfide + H2O + Menaquinone 8 in the cytosol. Dimethyl sulfoxide reductase (Menaquinol 8), encoded by dmsA [b0894] and dmsB [b0895] and dmsC [b0896].
- Formate [cytosol] + 3 H+ [cytosol] + Menaquinone 8 [cytosol] -> CO2 [cytosol] + 2 H+ [extracellular space] + Menaquinol 8 [cytosol]. Formate Dehydrogenase (menaquinone-8: 2 protons) (EC 1.2.2.1), encoded by (fdoI [b3892] and fdoH [b3893] and fdoG [b3894]) or (fdnG [b1474] and fdnH [b1475] and fdnI [b1476]).
- Dimethyl sulfoxide [extracellular space] + Menaquinol 8 [cytosol] -> Dimethyl sulfide [extracellular space] + H2O [extracellular space] + Menaquinone 8 [cytosol]. Dimethyl sulfoxide reductase (Menaquinol 8), encoded by torY [b1873] and torZ [b1872].
- Glycerol 3-phosphate + Menaquinone 8 -> Dihydroxyacetone phosphate + Menaquinol 8 in the cytosol. Glycerol-3-phosphate dehydrogenase (menaquinone-8), encoded by glpA [b2241] and glpB [b2242] and glpC [b2243].
- 2 H+ [cytosol] + Menaquinol 8 [cytosol] + Nitrate [cytosol] -> H2O [cytosol] + 2 H+ [extracellular space] + Menaquinone 8 [cytosol] + Nitrite [cytosol]. Nitrate reductase (Menaquinol-8), encoded by narG [b1224] and narH [b1225] and narJ [b1226] and narI [b1227].
- Hydrogen [cytosol] + 2 H+ [cytosol] + Menaquinone 8 [cytosol] -> 2 H+ [extracellular space] + Menaquinol 8 [cytosol]. Hydrogenase (menaquinone8: 2 protons), encoded by (hybC [b2994] and hybO [b2997]) or (hyaA [b0972] and hyaB [b0973] and hyaC [b0974]).
- H+ + Menaquinol 8 + Trimethylamine N-oxide -> H2O + Menaquinone 8 + Trimethylamine in the cytosol. Trimethylamine N-oxide reductase (menaquinol 8), encoded by dmsA [b0894] and dmsB [b0895] and dmsC [b0896].
- H+ + Menaquinone 8 + NADH -> Menaquinol 8 + NAD+ in the cytosol. NADH dehydrogenase (menaquinone-8 & 0 protons), encoded by ndh [b1109].
- H+ [extracellular space] + Menaquinol 8 [cytosol] + Trimethylamine N-oxide [extracellular space] -> H2O [extracellular space] + Menaquinone 8 [cytosol] + Trimethylamine [extracellular space]. Trimethylamine N-oxide reductase (menaquinol 8), encoded by (torA [b0997] and torC [b0996]) or (torY [b1873] and torZ [b1872]).
- 3 H+ [cytosol] + Menaquinone 8 [cytosol] + NADH [cytosol] -> 2 H+ [extracellular space] + Menaquinol 8 [cytosol] + NAD+ [cytosol]. NADH dehydrogenase (menaquinone-8 & 2 protons) (EC 1.6.5.3), encoded by nuoN [b2276] and nuoM [b2277] and nuoL [b2278] and nuoK [b2279] and nuoJ [b2280] and nuoI [b2281] and nuoH [b2282] and nuoG [b2283] and nuoF [b2284] and nuoE [b2285] and nuoC [b2286] and nuoB [b2287] and nuoA [b2288].
- 2-Demethylmenaquinol 8 + Dimethyl sulfoxide -> 2-Demethylmenaquinone 8 + Dimethyl sulfide + H2O in the cytosol. Dimethyl sulfoxide reductase (Demethylmenaquinol 8), encoded by dmsA [b0894] and dmsB [b0895] and dmsC [b0896].
- 2-Demethylmenaquinone 8 + Glycerol 3-phosphate -> 2-Demethylmenaquinol 8 + Dihydroxyacetone phosphate in the cytosol. Glycerol-3-phosphate dehydrogenase (demethylmenaquinone-8) (EC 1.1.99.5), encoded by glpA [b2241] and glpB [b2242] and glpC [b2243].
- 2-Demethylmenaquinol 8 [cytosol] + Dimethyl sulfoxide [extracellular space] -> 2-Demethylmenaquinone 8 [cytosol] + Dimethyl sulfide [extracellular space] + H2O [extracellular space]. Dimethyl sulfoxide reductase (Demethylmenaquinol 8), encoded by torY [b1873] and torZ [b1872].
- 2-Demethylmenaquinone 8 [cytosol] + Hydrogen [cytosol] + 2 H+ [cytosol] -> 2-Demethylmenaquinol 8 [cytosol] + 2 H+ [extracellular space]. Hydrogenase (Demethylmenaquinone-8: 2 protons) (EC 1.18.99.1), encoded by (hyaA [b0972] and hyaB [b0973] and hyaC [b0974]) or (hybC [b2994] and hybO [b2997]).
- 2-Demethylmenaquinol 8 + H+ + Trimethylamine N-oxide -> 2-Demethylmenaquinone 8 + H2O + Trimethylamine in the cytosol. Trimethylamine N-oxide reductase (demethylmenaquinol 8), encoded by dmsA [b0894] and dmsB [b0895] and dmsC [b0896].
- 2-Demethylmenaquinone 8 [cytosol] + 3.8 H+ [cytosol] + NADH [cytosol] -> 2-Demethylmenaquinol 8 [cytosol] + 2.8 H+ [extracellular space] + NAD+ [cytosol]. NADH dehydrogenase (demethylmenaquinone-8 & 2.8 protons) (EC 1.6.5.3), encoded by nuoN [b2276] and nuoM [b2277] and nuoL [b2278] and nuoK [b2279] and nuoJ [b2280] and nuoI [b2281] and nuoH [b2282] and nuoG [b2283] and nuoF [b2284] and nuoE [b2285] and nuoC [b2286] and nuoB [b2287] and nuoA [b2288].
- 2-Demethylmenaquinol 8 [cytosol] + H+ [extracellular space] + Trimethylamine N-oxide [extracellular space] -> 2-Demethylmenaquinone 8 [cytosol] + H2O [extracellular space] + Trimethylamine [extracellular space]. Trimethylamine N-oxide reductase (demethylmenaquinol 8), encoded by (torA [b0997] and torC [b0996]) or (torY [b1873] and torZ [b1872]).
- 2-Demethylmenaquinone 8 + H+ + NADH -> 2-Demethylmenaquinol 8 + NAD+ in the cytosol. NADH dehydrogenase (demethylmenaquinone-8 & 0 protons), encoded by ndh [b1109].

Genes: atpF, atpE, atpB, atpC, atpD, atpG, atpA, atpH, atpI, caiB, caiD, cydA, cydB, cyoD, cyoC, cyoB, cyoA, dmsA, dmsB, dmsC, torY, torZ, fdnG, fdnH, fdnI, fdoI, fdoH, fdoG, fdhF, glpA, glpB, glpC, glpD, gcd, hyaA, hyaB, hyaC, hybC, hybO, hycG, hycF, hycE, hycD, hycC, hycB, dld, ndh, nuoN, nuoM, nuoL, nuoK, nuoJ, nuoI, nuoH, nuoG, nuoF, nuoE, nuoC, nuoB, nuoA, pntB, pntA, sthA, narG, narH, narJ, narI, nirB, nirD, poxB, sdhC, sdhD, sdhA, sdhB, torA, torC, trxB